Reactions with no subsystem in Bartonella australis AUST/NH1 (part 1 of 2)
Subsystem of KBase model GCF_000341355.1, a genome-scale metabolic model of Bartonella australis AUST/NH1. It holds 184 reactions and 138 genes.

1. citrate hydroxymutase, EC 4.2.1.3
   Citrate <=> Isocitrate  (cytosol)
   Genes: BANH1_RS00620
   KEGG R01324

2. [Acyl-carrier-protein] acetyltransferase
   CoA + Myristoyl-ACP <=> Myristoyl-CoA + ACP  (cytosol)
   Genes: BANH1_RS02435

3. myristoyl-glycerol-3-phosphate O-acyltransferase, EC 2.3.1.15
   Glycerol-3-phosphate + Myristoyl-CoA => CoA + 1-tetradecanoyl-sn-glycerol 3-phosphate  (cytosol)
   Genes: BANH1_RS03150 and BANH1_RS03300

4. myristoyl-1-acylglycerol-3-phosphate O-acyltransferase, EC 2.3.1.51
   H+ + Myristoyl-CoA + 1-tetradecanoyl-sn-glycerol 3-phosphate => CoA + 1,2-ditetradecanoyl-sn-glycerol 3-phosphate  (cytosol)
   Genes: BANH1_RS06820

5. stearyl-ACP:[acyl-carrier-protein] transferase, EC 2.3.1.3
   CoA + H+ + Octodecanoyl-ACP <=> strcoa + ACP  (cytosol)
   Genes: BANH1_RS02435

6. stearoyl-1-acylglycerol-3-phosphate O-acyltransferase, EC 2.3.1.51
   H+ + strcoa + 1-octadecanoyl-sn-glycerol 3-phosphate => CoA + 1,2-dioctadecanoyl-sn-glycerol 3-phosphate  (cytosol)
   Genes: BANH1_RS06820

7. 13-methyl-tetra-decanoyl-ACP:[acyl-carrier-protein] transferase, EC 2.3.1.0
   CoA + 2 H+ + 13-methyl-tetra-decanoyl-ACP <=> fa3coa + ACP  (cytosol)
   Genes: BANH1_RS02435

8. isopentadecanoyl-glycerol-3-phosphate O-acyltransferase, EC 2.3.1.15
   Glycerol-3-phosphate + fa3coa => CoA + 1-isopentadecanoyl-sn-glycerol 3-phosphate  (cytosol)
   Genes: BANH1_RS03150 and BANH1_RS03300

9. isopentadecanoyl-1-acylglycerol-3-phosphate O-acyltransferase, EC 2.3.1.51
   fa3coa + 1-isopentadecanoyl-sn-glycerol 3-phosphate => CoA + H+ + 1,2-diisopentadecanoyl-sn-glycerol 3-phosphate  (cytosol)
   Genes: BANH1_RS06820

10. isopentadecanoyl-phosphatidate cytidylyltransferase, EC 2.7.7.41
   CTP + 1,2-diisopentadecanoyl-sn-glycerol 3-phosphate <=> PPi + H+ + CDP-1,2-diisopentadecanoylglycerol  (cytosol)
   Genes: BANH1_RS02885

11. isopentadecanoyl-CDPdiacylglycerol:sn-glycerol-3-phosphate 3-phosphatidyltransferase, EC 2.7.8.5
   Glycerol-3-phosphate + CDP-1,2-diisopentadecanoylglycerol <=> CMP + Diisopentadecanoylphosphatidylglycerophosphate  (cytosol)
   Genes: BANH1_RS02540

12. isopentadecanoyl-CDPdiacylglycerol-serine O-phosphatidyltransferase, EC 2.7.8.8
   L-Serine + CDP-1,2-diisopentadecanoylglycerol => CMP + 2 H+ + Diisopentadecanoylphosphatidylserine  (cytosol)
   Genes: BANH1_RS02380

13. isopentadecanoyl-phosphatidylserine decarboxylase, EC 4.1.1.65
   2 H+ + Diisopentadecanoylphosphatidylserine <=> CO2 + Diisopentadecanoylphosphatidylethanolamine  (cytosol)
   Genes: BANH1_RS02375

14. 2-methylbutanoyl-CoA:[acyl-carrier-protein] transferase, EC 2.3.1.0
   2-Methylbutyryl-CoA + ACP <=> CoA + H+ + 2-methylbutyryl-ACP  (cytosol)
   Genes: BANH1_RS02435

15. 4-methyl-3-oxo-hexanoyl-ACP:malonyl-[acyl-carrier-protein] C-acyltransferase (decarboxylating), EC 2.3.1.0
   Malonyl-acyl-carrierprotein- + 2-methylbutyryl-ACP => CO2 + ACP + 4-methyl-3-oxo-hexanoyl-ACP  (cytosol)
   Genes: BANH1_RS03155 and BANH1_RS02450 and BANH1_RS03065

16. 2-methylpropionyl-CoA:[acyl-carrier-protein] transferase, EC 2.3.1.0
   Isobutyryl-CoA + ACP <=> CoA + H+ + isobutyryl-ACP  (cytosol)
   Genes: BANH1_RS02435

17. 2-methylpropionyl-ACP:malonyl-[acyl-carrier-protein] C-acyltransferase (decarboxylating), EC 2.3.1.0
   Malonyl-acyl-carrierprotein- + isobutyryl-ACP => CO2 + ACP + 4-methyl-3-oxo-pentanoyl-ACP  (cytosol)
   Genes: BANH1_RS03155 and BANH1_RS02450 and BANH1_RS03065

18. 14-methyl-hexa-decanoyl-ACP:[acyl-carrier-protein] transferase, EC 2.3.1.0
   CoA + 2 H+ + 14-methyl-hexa-decanoyl-ACP <=> fa12coa + ACP  (cytosol)
   Genes: BANH1_RS02435

19. anteisoheptadecanoyl-1-acylglycerol-3-phosphate O-acyltransferase, EC 2.3.1.51
   fa12coa + 1-anteisoheptadecanoyl-sn-glycerol 3-phosphate => CoA + H+ + 1,2-dianteisoheptadecanoyl-sn-glycerol 3-phosphate  (cytosol)
   Genes: BANH1_RS06820

20. anteisoheptadecanoyl-phosphatidate cytidylyltransferase, EC 2.7.7.41
   CTP + 1,2-dianteisoheptadecanoyl-sn-glycerol 3-phosphate <=> PPi + H+ + CDP-1,2-dianteisoheptadecanoylglycerol  (cytosol)
   Genes: BANH1_RS02885

21. anteisoheptadecanoyl-CDPdiacylglycerol-serine O-phosphatidyltransferase, EC 2.7.8.8
   L-Serine + CDP-1,2-dianteisoheptadecanoylglycerol => CMP + 2 H+ + Dianteisoheptadecanoylphosphatidylserine  (cytosol)
   Genes: BANH1_RS02380

22. anteisoheptadecanoyl-phosphatidylserine decarboxylase, EC 4.1.1.65
   2 H+ + Dianteisoheptadecanoylphosphatidylserine <=> CO2 + Dianteisoheptadecanoylphosphatidylethanolamine  (cytosol)
   Genes: BANH1_RS02375

23. GramNegativeBiomass auto biomass
   35.5403 H2O + 40.1102 ATP + 0.00309647 NAD + 0.00309647 NADP + 0.00309647 CoA + 0.00309647 FAD + 0.00309647 Pyridoxal phosphate + 0.00309647 S-Adenosyl-L-methionine + 0.219088 L-Glutamate + 0.00309647 Heme + 0.00309647 Mn2+ + 0.50987 Glycine + 0.00309647 Zn2+ + 0.427934 L-Alanine + 0.135407 GTP + 0.285438 L-Lysine + 0.200831 L-Aspartate + 0.00309647 GSH + 0.00309647 Sulfate + 0.246697 L-Arginine + 0.0841036 CTP + 0.219088 L-Glutamine + 0.179456 L-Serine + 0.00309647 TPP + 0.00309647 Cu2+ + 0.127801 L-Methionine + 0.0908319 UTP + 0.00309647 Ca2+ + 0.0472019 L-Tryptophan + 0.154519 L-Phenylalanine + 0.120677 L-Tyrosine + 0.0761465 L-Cysteine + 0.00309647 Tetrahydrofolate + 0.00309647 Cl- + 0.375389 L-Leucine + 0.0186496 dATP + 0.00309647 Putrescine + 0.0792636 L-Histidine + 0.184355 L-Proline + 0.200831 L-Asparagine + 0.00309647 Co2+ + 0.352233 L-Valine + 0.211073 L-Threonine + 0.00309647 Calomide + 0.00309647 10-Formyltetrahydrofolate + 0.00309647 K+ + 0.00309647 Riboflavin + 0.0133944 dGTP + 0.00309647 Mg + 0.00309647 Spermidine + 0.241799 L-Isoleucine + 0.00309647 5-Methyltetrahydrofolate + 0.0133944 dCTP + 0.0186496 TTP + 0.00309647 Siroheme + 0.0250106 Bactoprenyl diphosphate + 0.00309647 Fe2+ + 0.00309647 fe3 + 0.00309647 ACP + 0.00309647 2-Demethylmenaquinone 8 + 0.0250106 core oligosaccharide lipid A + 0.00309647 Menaquinone 8 + 0.010648 phosphatidylethanolamine dioctadecanoyl + 0.010648 Phosphatidylglycerol dioctadecanoyl + 0.00309647 Ubiquinone-8 + 0.0250106 Peptidoglycan polymer (n subunits) + 0.010648 Diisoheptadecanoylphosphatidylethanolamine + 0.010648 Dianteisoheptadecanoylphosphatidylethanolamine + 0.010648 Diisoheptadecanoylphosphatidylglycerol + 0.010648 Dianteisoheptadecanoylphosphatidylglycerol + 0.010648 Stearoylcardiolipin (B. subtilis) + 0.010648 Isoheptadecanoylcardiolipin (B. subtilis) + 0.010648 Anteisoheptadecanoylcardiolipin (B. subtilis) + Protein biosynthesis + DNA replication + RNA transcription => 40 ADP + 39.9969 Phosphate + 0.484606 PPi + 40 H+ + 0.00309647 Dimethylbenzimidazole + 0.00309647 Cobinamide + Biomass + 0.00309647 apo-ACP + 0.0250106 Peptidoglycan polymer (n-1 subunits)  (cytosol)

24. Peptidoglycan subunit synthesis
   Undecaprenyl-diphospho-N-acetylmuramoyl--N-acetylglucosamine-L-ala-D-glu-meso-2-6-diaminopimeloyl-D-ala-D-ala + Peptidoglycan polymer (n-1 subunits) <=> Bactoprenyl diphosphate + Peptidoglycan polymer (n subunits)  (cytosol)
   Genes: BANH1_RS02050 and BANH1_RS03565

25. anteisoheptadecanoyl-CDPdiacylglycerol:sn-glycerol-3-phosphate 3-phosphatidyltransferase, EC 2.7.8.5
   Glycerol-3-phosphate + CDP-1,2-dianteisoheptadecanoylglycerol <=> CMP + Dianteisoheptadecanoylphosphatidylglycerophosphate  (cytosol)
   Genes: BANH1_RS02540

26. anteisoheptadecanoyl-Phosphatidylglycerophosphate phosphohydrolase, EC 3.1.3.27
   H2O + Dianteisoheptadecanoylphosphatidylglycerophosphate => Phosphate + H+ + Dianteisoheptadecanoylphosphatidylglycerol  (cytosol)

27. anteisoheptadecanoyl-cardiolipin synthase
   2 Dianteisoheptadecanoylphosphatidylglycerol <=> Glycerol + Anteisoheptadecanoylcardiolipin (B. subtilis)  (cytosol)
   Genes: BANH1_RS01620

28. stearoyl-cardiolipin synthase
   2 Phosphatidylglycerol dioctadecanoyl <=> Glycerol + Stearoylcardiolipin (B. subtilis)  (cytosol)
   Genes: BANH1_RS01620

29. isoheptadecanoyl-cardiolipin synthase
   2 Diisoheptadecanoylphosphatidylglycerol <=> Glycerol + Isoheptadecanoylcardiolipin (B. subtilis)  (cytosol)
   Genes: BANH1_RS01620

30. myristoyl-cardiolipin synthase
   2 Phosphatidylglycerol ditetradecanoyl <=> Glycerol + Myristoylcardiolipin (B. subtilis)  (cytosol)
   Genes: BANH1_RS01620

31. isohexadecanoyl-cardiolipin synthase
   2 Diisohexadecanoylphosphatidylglycerol <=> Glycerol + Isohexadecanoylcardiolipin (B. subtilis)  (cytosol)
   Genes: BANH1_RS01620

32. isopentadecanoyl-cardiolipin synthase
   2 Diisopentadecanoylphosphatidylglycerol <=> Glycerol + Isopentadecanoylcardiolipin (B. subtilis)  (cytosol)
   Genes: BANH1_RS01620

33. palmitoyl-cardiolipin synthase
   2 Phosphatidylglycerol dihexadecanoyl <=> Glycerol + Palmitoylcardiolipin (B. subtilis)  (cytosol)
   Genes: BANH1_RS01620

34. isotetradecanoyl-cardiolipin synthase
   2 Diisotetradecanoylphosphatidylglycerol <=> Glycerol + Isotetradecanoylcardiolipin (B. subtilis)  (cytosol)
   Genes: BANH1_RS01620

35. anteisopentadecanoyl-cardiolipin synthase
   2 Dianteisopentadecanoylphosphatidylglycerol <=> Glycerol + Anteisopentadecanoylcardiolipin (B. subtilis)  (cytosol)
   Genes: BANH1_RS01620

36. anteisoheptadecanoyl-glycerol-3-phosphate O-acyltransferase, EC 2.3.1.15
   Glycerol-3-phosphate + fa12coa => CoA + 1-anteisoheptadecanoyl-sn-glycerol 3-phosphate  (cytosol)
   Genes: BANH1_RS03150 and BANH1_RS03300

37. 12-methyl-tetra-decanoyl-ACP:[acyl-carrier-protein] transferase, EC 2.3.1.0
   CoA + 2 H+ + 12-methyl-tetra-decanoyl-ACP <=> fa4coa + ACP  (cytosol)
   Genes: BANH1_RS02435

38. anteisopentadecanoyl-glycerol-3-phosphate O-acyltransferase, EC 2.3.1.15
   Glycerol-3-phosphate + fa4coa => CoA + 1-anteisopentadecanoyl-sn-glycerol 3-phosphate  (cytosol)
   Genes: BANH1_RS03150 and BANH1_RS03300

39. anteisopentadecanoyl-1-acylglycerol-3-phosphate O-acyltransferase, EC 2.3.1.51
   fa4coa + 1-anteisopentadecanoyl-sn-glycerol 3-phosphate => CoA + H+ + 1,2-dianteisopentadecanoyl-sn-glycerol 3-phosphate  (cytosol)
   Genes: BANH1_RS06820

40. anteisopentadecanoyl-phosphatidate cytidylyltransferase, EC 2.7.7.41
   CTP + 1,2-dianteisopentadecanoyl-sn-glycerol 3-phosphate <=> PPi + H+ + CDP-1,2-dianteisopentadecanoylglycerol  (cytosol)
   Genes: BANH1_RS02885

41. anteisopentadecanoyl-CDPdiacylglycerol-serine O-phosphatidyltransferase, EC 2.7.8.8
   L-Serine + CDP-1,2-dianteisopentadecanoylglycerol => CMP + 2 H+ + Dianteisopentadecanoylphosphatidylserine  (cytosol)
   Genes: BANH1_RS02380

42. anteisopentadecanoyl-phosphatidylserine decarboxylase, EC 4.1.1.65
   2 H+ + Dianteisopentadecanoylphosphatidylserine <=> CO2 + Dianteisopentadecanoylphosphatidylethanolamine  (cytosol)
   Genes: BANH1_RS02375

43. anteisopentadecanoyl-CDPdiacylglycerol:sn-glycerol-3-phosphate 3-phosphatidyltransferase, EC 2.7.8.5
   Glycerol-3-phosphate + CDP-1,2-dianteisopentadecanoylglycerol <=> CMP + Dianteisopentadecanoylphosphatidylglycerophosphate  (cytosol)
   Genes: BANH1_RS02540

44. 12-methyl-tridecanoyl-ACP:[acyl-carrier-protein] transferase, EC 2.3.1.0
   CoA + 2 H+ + 12-methyl-tridecanoyl-ACP <=> fa1coa + ACP  (cytosol)
   Genes: BANH1_RS02435

45. isotetradecanoyl-1-acylglycerol-3-phosphate O-acyltransferase, EC 2.3.1.51
   fa1coa + 1-isotetradecanoyl-sn-glycerol 3-phosphate => CoA + H+ + 1,2-diisotetradecanoyl-sn-glycerol 3-phosphate  (cytosol)
   Genes: BANH1_RS06820

46. isotetradecanoyl-phosphatidate cytidylyltransferase, EC 2.7.7.41
   CTP + 1,2-diisotetradecanoyl-sn-glycerol 3-phosphate <=> PPi + H+ + CDP-1,2-diisotetradecanoylglycerol  (cytosol)
   Genes: BANH1_RS02885

47. isotetradecanoyl-CDPdiacylglycerol-serine O-phosphatidyltransferase, EC 2.7.8.8
   L-Serine + CDP-1,2-diisotetradecanoylglycerol => CMP + 2 H+ + Diisotetradecanoylphosphatidylserine  (cytosol)
   Genes: BANH1_RS02380

48. isotetradecanoyl-phosphatidylserine decarboxylase, EC 4.1.1.65
   2 H+ + Diisotetradecanoylphosphatidylserine <=> CO2 + Diisotetradecanoylphosphatidylethanolamine  (cytosol)
   Genes: BANH1_RS02375

49. isotetradecanoyl-CDPdiacylglycerol:sn-glycerol-3-phosphate 3-phosphatidyltransferase, EC 2.7.8.5
   Glycerol-3-phosphate + CDP-1,2-diisotetradecanoylglycerol <=> CMP + Diisotetradecanoylphosphatidylglycerophosphate  (cytosol)
   Genes: BANH1_RS02540

50. isotetradecanoyl-glycerol-3-phosphate O-acyltransferase, EC 2.3.1.15
   Glycerol-3-phosphate + fa1coa => CoA + 1-isotetradecanoyl-sn-glycerol 3-phosphate  (cytosol)
   Genes: BANH1_RS03150 and BANH1_RS03300

51. 15-methyl-hexa-decanoyl-ACP:[acyl-carrier-protein] transferase, EC 2.3.1.0
   CoA + 2 H+ + 15-methyl-hexa-decanoyl-ACP <=> fa11coa + ACP  (cytosol)
   Genes: BANH1_RS02435

52. isoheptadecanoyl-glycerol-3-phosphate O-acyltransferase, EC 2.3.1.15
   Glycerol-3-phosphate + fa11coa => CoA + 1-isoheptadecanoyl-sn-glycerol 3-phosphate  (cytosol)
   Genes: BANH1_RS03150 and BANH1_RS03300

53. isoheptadecanoyl-1-acylglycerol-3-phosphate O-acyltransferase, EC 2.3.1.51
   fa11coa + 1-isoheptadecanoyl-sn-glycerol 3-phosphate => CoA + H+ + 1,2-diisoheptadecanoyl-sn-glycerol 3-phosphate  (cytosol)
   Genes: BANH1_RS06820

54. isoheptadecanoyl-phosphatidate cytidylyltransferase, EC 2.7.7.41
   CTP + 1,2-diisoheptadecanoyl-sn-glycerol 3-phosphate <=> PPi + H+ + CDP-1,2-diisoheptadecanoylglycerol  (cytosol)
   Genes: BANH1_RS02885

55. isoheptadecanoyl-CDPdiacylglycerol-serine O-phosphatidyltransferase, EC 2.7.8.8
   L-Serine + CDP-1,2-diisoheptadecanoylglycerol => CMP + 2 H+ + Diisoheptadecanoylphosphatidylserine  (cytosol)
   Genes: BANH1_RS02380

56. isoheptadecanoyl-phosphatidylserine decarboxylase, EC 4.1.1.65
   2 H+ + Diisoheptadecanoylphosphatidylserine <=> CO2 + Diisoheptadecanoylphosphatidylethanolamine  (cytosol)
   Genes: BANH1_RS02375

57. isoheptadecanoyl-CDPdiacylglycerol:sn-glycerol-3-phosphate 3-phosphatidyltransferase, EC 2.7.8.5
   Glycerol-3-phosphate + CDP-1,2-diisoheptadecanoylglycerol <=> CMP + Diisoheptadecanoylphosphatidylglycerophosphate  (cytosol)
   Genes: BANH1_RS02540

58. isoheptadecanoyl-Phosphatidylglycerophosphate phosphohydrolase, EC 3.1.3.27
   H2O + Diisoheptadecanoylphosphatidylglycerophosphate => Phosphate + H+ + Diisoheptadecanoylphosphatidylglycerol  (cytosol)

59. 14-methyl-pentadecanoyl-ACP:[acyl-carrier-protein] transferase, EC 2.3.1.0
   CoA + 2 H+ + 14-methyl-pentadecanoyl-ACP <=> fa6coa + ACP  (cytosol)
   Genes: BANH1_RS02435

60. isohexadecanoyl-1-acylglycerol-3-phosphate O-acyltransferase, EC 2.3.1.51
   fa6coa + 1-isohexadecanoyl-sn-glycerol 3-phosphate => CoA + H+ + 1,2-diisohexadecanoyl-sn-glycerol 3-phosphate  (cytosol)
   Genes: BANH1_RS06820

61. isohexadecanoyl-phosphatidate cytidylyltransferase, EC 2.7.7.41
   CTP + 1,2-diisohexadecanoyl-sn-glycerol 3-phosphate <=> PPi + H+ + CDP-1,2-diisohexadecanoylglycerol  (cytosol)
   Genes: BANH1_RS02885

62. isohexadecanoyl-CDPdiacylglycerol-serine O-phosphatidyltransferase, EC 2.7.8.8
   L-Serine + CDP-1,2-diisohexadecanoylglycerol => CMP + 2 H+ + Diisohexadecanoylphosphatidylserine  (cytosol)
   Genes: BANH1_RS02380

63. isohexadecanoyl-phosphatidylserine decarboxylase, EC 4.1.1.65
   2 H+ + Diisohexadecanoylphosphatidylserine <=> CO2 + Diisohexadecanoylphosphatidylethanolamine  (cytosol)
   Genes: BANH1_RS02375

64. isohexadecanoyl-CDPdiacylglycerol:sn-glycerol-3-phosphate 3-phosphatidyltransferase, EC 2.7.8.5
   Glycerol-3-phosphate + CDP-1,2-diisohexadecanoylglycerol <=> CMP + Diisohexadecanoylphosphatidylglycerophosphate  (cytosol)
   Genes: BANH1_RS02540

65. isohexadecanoyl-glycerol-3-phosphate O-acyltransferase, EC 2.3.1.15
   Glycerol-3-phosphate + fa6coa => CoA + 1-isohexadecanoyl-sn-glycerol 3-phosphate  (cytosol)
   Genes: BANH1_RS03150 and BANH1_RS03300

66. 3-methylbutanoyl-CoA:[acyl-carrier-protein] transferase, EC 2.3.1.0
   Isovaleryl-CoA + ACP <=> CoA + H+ + isovaleryl-ACP  (cytosol)
   Genes: BANH1_RS02435

67. 3-methylbutanoyl-ACP:malonyl-[acyl-carrier-protein] C-acyltransferase (decarboxylating), EC 2.3.1.0
   Malonyl-acyl-carrierprotein- + isovaleryl-ACP => CO2 + ACP + 5-methyl-3-oxo-hexanoyl-ACP  (cytosol)
   Genes: BANH1_RS03155 and BANH1_RS02450 and BANH1_RS03065

68. 5-methyl-3-oxo-hexanoyl-ACP:NADP+ oxidoreductase, EC 1.1.1.0
   NADPH + H+ + 5-methyl-3-oxo-hexanoyl-ACP <=> NADP + 5-methyl-3-hydroxy-hexanoyl-ACP  (cytosol)
   Genes: BANH1_RS02440

69. 5-methyl-3-hydroxy-hexanoyl-ACP hydro-lyase, EC 4.2.1.0
   5-methyl-3-hydroxy-hexanoyl-ACP => H2O + 5-methyl-trans-hex-2-enoyl-ACP  (cytosol)

70. 5-methyl-trans-hex-2-enoyl-ACP:NAD+ oxidoreductase (A-specific), EC 1.3.1.0
   NADH + H+ + 5-methyl-trans-hex-2-enoyl-ACP => NAD + 5-methyl-hexanoyl-ACP  (cytosol)
   Genes: BANH1_RS01880 and BANH1_RS00670

71. 5-methyl-hexanoyl-ACP:malonyl-[acyl-carrier-protein] C-acyltransferase (decarboxylating), EC 2.3.1.0
   Malonyl-acyl-carrierprotein- + 5-methyl-hexanoyl-ACP => CO2 + ACP + 7-methyl-3-oxo-octanoyl-ACP  (cytosol)
   Genes: BANH1_RS03155 and BANH1_RS02450 and BANH1_RS03065

72. 7-methyl-3-oxo-octanoyl-ACP:NADP+ oxidoreductase, EC 1.1.1.0
   NADPH + H+ + 7-methyl-3-oxo-octanoyl-ACP <=> NADP + 7-methyl-3-hydroxy-octanoyl-ACP  (cytosol)
   Genes: BANH1_RS02440

73. 7-methyl-3-hydroxy-octanoyl-ACP hydro-lyase, EC 4.2.1.0
   7-methyl-3-hydroxy-octanoyl-ACP => H2O + 7-methyl-trans-oct-2-enoyl-ACP  (cytosol)

74. 7-methyl-trans-oct-2-enoyl-ACP:NAD+ oxidoreductase (A-specific), EC 1.3.1.0
   NADH + H+ + 7-methyl-trans-oct-2-enoyl-ACP => NAD + 7-methyl-octanoyl-ACP  (cytosol)
   Genes: BANH1_RS01880 and BANH1_RS00670

75. 7-methyl-octanoyl-ACP:malonyl-[acyl-carrier-protein] C-acyltransferase (decarboxylating), EC 2.3.1.0
   Malonyl-acyl-carrierprotein- + 7-methyl-octanoyl-ACP => CO2 + ACP + 9-methyl-3-oxo-decanoyl-ACP  (cytosol)
   Genes: BANH1_RS03155 and BANH1_RS02450 and BANH1_RS03065

76. 9-methyl-3-oxo-decanoyl-ACP:NADP+ oxidoreductase, EC 1.1.1.0
   NADPH + H+ + 9-methyl-3-oxo-decanoyl-ACP <=> NADP + 9-methyl-3-hydroxy-decanoyl-ACP  (cytosol)
   Genes: BANH1_RS02440

77. 9-methyl-3-hydroxy-decanoyl-ACP hydro-lyase, EC 4.2.1.0
   9-methyl-3-hydroxy-decanoyl-ACP => H2O + 9-methyl-trans-dec-2-enoyl-ACP  (cytosol)

78. 9-methyl-trans-dec-2-enoyl-ACP:NAD+ oxidoreductase (A-specific), EC 1.3.1.0
   NADH + H+ + 9-methyl-trans-dec-2-enoyl-ACP => NAD + 9-methyl-decanoyl-ACP  (cytosol)
   Genes: BANH1_RS01880 and BANH1_RS00670

79. 9-methyl-decanoyl-ACP:malonyl-[acyl-carrier-protein] C-acyltransferase (decarboxylating), EC 2.3.1.0
   Malonyl-acyl-carrierprotein- + 9-methyl-decanoyl-ACP => CO2 + ACP + 11-methyl-3-oxo-dodecanoyl-ACP  (cytosol)
   Genes: BANH1_RS03155 and BANH1_RS02450 and BANH1_RS03065

80. 11-methyl-3-oxo-dodecanoyl-ACP:NADP+ oxidoreductase, EC 1.1.1.0
   NADPH + H+ + 11-methyl-3-oxo-dodecanoyl-ACP <=> NADP + 11-methyl-3-hydroxy-dodecanoyl-ACP  (cytosol)
   Genes: BANH1_RS02440

81. 11-methyl-3-hydroxy-dodecanoyl-ACP hydro-lyase, EC 4.2.1.0
   11-methyl-3-hydroxy-dodecanoyl-ACP => H2O + 11-methyl-trans-dodec-2-enoyl-ACP  (cytosol)

82. 11-methyl-trans-dodec-2-enoyl-ACP:NAD+ oxidoreductase (A-specific), EC 1.3.1.0
   NADH + H+ + 11-methyl-trans-dodec-2-enoyl-ACP => NAD + 11-methyl-dodecanoyl-ACP  (cytosol)
   Genes: BANH1_RS01880 and BANH1_RS00670

83. 11-methyl-dodecanoyl-ACP:malonyl-[acyl-carrier-protein] C-acyltransferase (decarboxylating), EC 2.3.1.0
   Malonyl-acyl-carrierprotein- + 11-methyl-dodecanoyl-ACP => CO2 + ACP + 13-methyl-3-oxo-tetra-decanoyl-ACP  (cytosol)
   Genes: BANH1_RS03155 and BANH1_RS02450 and BANH1_RS03065

84. 13-methyl-3-oxo-tetra-decanoyl-ACP:NADP+ oxidoreductase, EC 1.1.1.0
   NADPH + H+ + 13-methyl-3-oxo-tetra-decanoyl-ACP <=> NADP + 13-methyl-3-hydroxy-tetra-decanoyl-ACP  (cytosol)
   Genes: BANH1_RS02440

85. 13-methyl-3-hydroxy-tetra-decanoyl-ACP hydro-lyase, EC 4.2.1.0
   13-methyl-3-hydroxy-tetra-decanoyl-ACP => H2O + 13-methyl-trans-tetra-dec-2-enoyl-ACP  (cytosol)

86. 13-methyl-trans-tetra-dec-2-enoyl-ACP:NAD+ oxidoreductase (A-specific), EC 1.3.1.0
   NADH + H+ + 13-methyl-trans-tetra-dec-2-enoyl-ACP => NAD + 13-methyl-tetra-decanoyl-ACP  (cytosol)
   Genes: BANH1_RS01880 and BANH1_RS00670